Purine synthesis in Enterococcus durans ERR2230121
Subsystem of AGORA2 Enterococcus durans ERR2230121, a genome-scale metabolic model of Enterococcus durans ERR2230121, version 2.01. It holds 11 reactions and 12 genes.

- N6-(1,2-Dicarboxyethyl)-AMP <=> AMP + Fumarate in the cytosol. adenylsuccinate lyase (EC 4.3.2.2), encoded by ERR2230121.contigs.RAST.CDS.1926.
- (S)-2-[5-Amino-1-(5-phospho-D-ribosyl)imidazole-4-carboxamido]succinate <=> 5-Amino-1-(5-Phospho-D-ribosyl)imidazole-4-carboxamide + Fumarate in the cytosol. adenylosuccinate lyase (EC 4.3.2.2), encoded by ERR2230121.contigs.RAST.CDS.1926.
- 10-Formyltetrahydrofolate + 5-Amino-1-(5-Phospho-D-ribosyl)imidazole-4-carboxamide <=> 5-Formamido-1-(5-phospho-D-ribosyl)imidazole-4-carboxamide + 5,6,7,8-Tetrahydrofolate in the cytosol. Phosphoribosylaminoimidazolecarboxamide Formyltransferase (EC 2.1.2.3), encoded by ERR2230121.contigs.RAST.CDS.1917 and ERR2230121.contigs.RAST.CDS.1917.
- H2O + IMP <=> 5-Formamido-1-(5-phospho-D-ribosyl)imidazole-4-carboxamide in the cytosol. IMP Cyclohydrolase (EC 2.1.2.3, 3.5.4.10), encoded by ERR2230121.contigs.RAST.CDS.1917 and ERR2230121.contigs.RAST.CDS.1917.
- L-glutamine + H2O + 5-Phospho-alpha-D-ribose 1-diphosphate => L-glutamate + Diphosphate + 5-Phospho-beta-D-ribosylamine in the cytosol. Glutamine Phosphoribosyldiphosphate Amidotransferase (EC 2.4.2.14), encoded by ERR2230121.contigs.RAST.CDS.1920.
- ATP + Glycine + 5-Phospho-beta-D-ribosylamine => ADP + N1-(5-Phospho-D-ribosyl)glycinamide + H+ + phosphate in the cytosol. phosphoribosylglycinamide synthetase (EC 6.3.4.13), encoded by ERR2230121.contigs.RAST.CDS.1916.
- 10-Formyltetrahydrofolate + N1-(5-Phospho-D-ribosyl)glycinamide => N2-Formyl-N1-(5-phospho-D-ribosyl)glycinamide + H+ + 5,6,7,8-Tetrahydrofolate in the cytosol. phosphoribosylglycinamide formyltransferase, irreversible (EC 2.1.2.2), encoded by ERR2230121.contigs.RAST.CDS.1918.
- ATP + N2-Formyl-N1-(5-phospho-D-ribosyl)glycinamide + L-glutamine + H2O => ADP + 2-(Formamido)-N1-(5-phospho-D-ribosyl)acetamidine + L-glutamate + H+ + phosphate in the cytosol. Phosphoribosylformylglycinamidine Synthase (EC 6.3.5.3), encoded by ERR2230121.contigs.RAST.CDS.1922 and ERR2230121.contigs.RAST.CDS.1923 and ERR2230121.contigs.RAST.CDS.1921.
- ATP + 2-(Formamido)-N1-(5-phospho-D-ribosyl)acetamidine => ADP + 5-amino-1-(5-phospho-D-ribosyl)imidazole + 2 H+ + phosphate in the cytosol. phosphoribosylaminoimidazole synthase (EC 6.3.3.1), encoded by ERR2230121.contigs.RAST.CDS.1919.
- 5-amino-1-(5-phospho-D-ribosyl)imidazole + ATP + Bicarbonate => 5-amino-1-(5-phospho-D-ribosyl)imidazole-4-carboxylate + ADP + H+ + phosphate in the cytosol. Phosphoribosylaminoimidazole carboxylase (EC 4.1.1.21), encoded by ERR2230121.contigs.RAST.CDS.1927 and ERR2230121.contigs.RAST.CDS.1928.
- 5-amino-1-(5-phospho-D-ribosyl)imidazole-4-carboxylate + L-aspartate + ATP => (S)-2-[5-Amino-1-(5-phospho-D-ribosyl)imidazole-4-carboxamido]succinate + ADP + H+ + phosphate in the cytosol. phosphoribosylaminoimidazolesuccinocarboxamide synthase (EC 6.3.2.6), encoded by ERR2230121.contigs.RAST.CDS.1924.